One subsystem of Gut microbiome atlas model msp_0381, a genome-scale metabolic model of Alistipes senegalensis (metagenomic species pangenome msp_0381): 46 reactions.
The model file names no subsystems; reactions are grouped by the subsystem or pathway that their identifiers have in BiGG, VMH, KEGG or MetaCyc, so a group may be only a fragment of its pathway.

reaction | equation | compartment | EC | gene rule | PMID
Acetyl-CoA:carbon-dioxide ligase (ADP-forming) | ATP + Acetyl-CoA + H2CO3 ⇌ ADP + Phosphate + H+ + Malonyl-CoA | cytosol | 6.4.1.2 | - | -
malonyl-ACP:[acyl-carrier-protein] transferase | Malonyl-CoA + ACP ⇌ CoA + Malonyl-acyl-carrierprotein- | cytosol | 2.3.1.0, 2.3.1.39, 2.3.1.85, 2.3.1.86 | - | -
Octanoyl-[acyl-carrier protein]:malonyl-[acyl-carrier-protein] | H+ + Octanoyl-ACP + Malonyl-acyl-carrierprotein- → CO2 + 3-oxodecanoyl-acp + ACP | cytosol | 2.3.1.41, 2.3.1.85, 2.3.1.86, 2.3.1.179, 2.3.1.180 | - | -
(3R)-3-Hydroxydecanoyl-[acyl-carrier-protein]:NADP+ oxidoreductase | NADPH + H+ + 3-oxodecanoyl-acp → NADP + (R)-3-Hydroxydecanoyl-[acyl-carrier protein] | cytosol | 1.1.1.100, 2.3.1.85, 2.3.1.86 | - | -
(3R)-3-Hydroxybutanoyl-[acyl-carrier-protein] hydro-lyase | (R)-3-Hydroxydecanoyl-[acyl-carrier protein] ⇌ H2O + (2E)-Decenoyl-[acp] | cytosol | 2.3.1.85, 2.3.1.86, 4.2.1.58, 4.2.1.60, 4.2.1.61 | - | -
Decanoyl-[acyl-carrier protein]:malonyl-CoA | NADH + H+ + (2E)-Decenoyl-[acp] → NAD + Decanoyl-ACP | cytosol | 1.3.1.9, 2.3.1.86 | - | -
Decanoyl-[acyl-carrier protein]:malonyl-[acyl-carrier-protein] | H+ + Decanoyl-ACP + Malonyl-acyl-carrierprotein- → CO2 + 3-oxododecanoyl-acp + ACP | cytosol | 2.3.1.41, 2.3.1.85, 2.3.1.86, 2.3.1.179, 2.3.1.180 | - | -
(3R)-3-Hydroxydodecanoyl-[acyl-carrier-protein]:NADP+ oxidoreductase | NADPH + H+ + 3-oxododecanoyl-acp → NADP + D-3-Hydroxydodecanoyl-[acp] | cytosol | 1.1.1.100, 2.3.1.85, 2.3.1.86 | - | -
(3R)-3-Hydroxybutanoyl-[acyl-carrier-protein] hydro-lyase | D-3-Hydroxydodecanoyl-[acp] ⇌ H2O + (2E)-Dodecenoyl-[acp] | cytosol | 2.3.1.85, 2.3.1.86, 4.2.1.58, 4.2.1.60, 4.2.1.61 | - | -
Dodecanoyl-[acyl-carrier protein]:malonyl-CoA | NADH + H+ + (2E)-Dodecenoyl-[acp] → NAD + Dodecanoyl-ACP | cytosol | 1.3.1.9, 2.3.1.86 | - | -
dodecanoyl-[acyl-carrier-protein]:malonyl-[acyl-carrier-protein] | H+ + Dodecanoyl-ACP + Malonyl-acyl-carrierprotein- → CO2 + 3-oxotetradecanoyl-acp + ACP | cytosol | 2.3.1.41, 2.3.1.85, 2.3.1.86, 2.3.1.179, 2.3.1.180 | - | -
(3R)-3-Hydroxytetradecanoyl-[acyl-carrier-protein]:NADP+ | NADPH + H+ + 3-oxotetradecanoyl-acp → NADP + HMA | cytosol | 1.1.1.100, 2.3.1.85, 2.3.1.86 | - | -
(3R)-3-Hydroxypalmitoyl-[acyl-carrier-protein] hydro-lyase | HMA ⇌ H2O + (2E)-Tetradecenoyl-[acp] | cytosol | 2.3.1.85, 2.3.1.86, 4.2.1.61 | - | -
Tetradecanoyl-[acyl-carrier protein]:malonyl-CoA | NADH + H+ + (2E)-Tetradecenoyl-[acp] → NAD + Myristoyl-ACP | cytosol | 1.3.1.9, 2.3.1.86 | - | -
Tetradecanoyl-[acyl-carrier protein]:malonyl-[acyl-carrier-protein] | H+ + Myristoyl-ACP + Malonyl-acyl-carrierprotein- → CO2 + 3-oxohexadecanoyl-acp + ACP | cytosol | 2.3.1.41, 2.3.1.85, 2.3.1.86, 2.3.1.179, 2.3.1.180 | - | -
(3R)-3-Hydroxypalmitoyl-[acyl-carrier-protein]:NADP+ oxidoreductase | NADPH + H+ + 3-oxohexadecanoyl-acp → NADP + R-3-hydroxypalmitoyl-acyl-carrierprotein- | cytosol | 1.1.1.100, 2.3.1.85, 2.3.1.86 | - | -
(3R)-3-Hydroxypalmitoyl-[acyl-carrier-protein] hydro-lyase | R-3-hydroxypalmitoyl-acyl-carrierprotein- ⇌ H2O + (2E)-Hexadecenoyl-[acp] | cytosol | 2.3.1.85, 2.3.1.86, 4.2.1.61 | - | -
Hexadecanoyl-[acyl-carrier protein]:malonyl-CoA | NADH + H+ + (2E)-Hexadecenoyl-[acp] → NAD + hexadecanoyl-acp | cytosol | 1.3.1.9, 2.3.1.86 | - | -
Oleoyl-[acyl-carrier-protein] hydrolase | H2O + hexadecanoyl-acp → H+ + Palmitate + ACP | cytosol | 2.3.1.85, 3.1.2.14 | - | -
Palmitate:CoA ligase (AMP-forming) | ATP + CoA + H+ + Palmitate → PPi + AMP + Palmitoyl-CoA | cytosol | 6.2.1.3 | - | -
Hexadecanoyl-[acyl-carrier protein:malonyl-CoA | NADPH + H+ + (2E)-Hexadecenoyl-[acp] → NADP + hexadecanoyl-acp | cytosol | 1.3.1.10, 2.3.1.85 | - | -
fatty-acyl-ACP hydrolase | H2O + Myristoyl-ACP → H+ + Myristic acid + ACP | cytosol | 3.1.2.14 | - | -
Tetradecanoyl-[acyl-carrier protein]:malonyl-CoA | NADPH + H+ + (2E)-Tetradecenoyl-[acp] → NADP + Myristoyl-ACP | cytosol | 1.3.1.10, 2.3.1.85 | - | -
Dodecanoyl-[acyl-carrier-protein] hydrolase | H2O + Dodecanoyl-ACP → H+ + ddca + ACP | cytosol | 3.1.2.21, 3.1.2.14 | - | -
Dodecanoyl-[acyl-carrier protein]: malonyl-CoA | NADPH + H+ + (2E)-Dodecenoyl-[acp] → NADP + Dodecanoyl-ACP | cytosol | 1.3.1.10, 2.3.1.85 | - | -
fatty-acyl-ACP hydrolase | H2O + Decanoyl-ACP → H+ + Decanoate + ACP | cytosol | 3.1.2.14, 3.1.2.- | - | -
Decanoyl-[acyl-carrier protein]:malonyl-CoA | NADPH + H+ + (2E)-Decenoyl-[acp] → NADP + Decanoyl-ACP | cytosol | 1.3.1.10, 2.3.1.85 | - | -
butyryl-[acyl-carrier protein]:malonyl-[acyl-carrier-protein] | H+ + Butyryl-ACP + Malonyl-acyl-carrierprotein- → CO2 + 3-Oxohexanoyl-[acp] + ACP | cytosol | 2.3.1.41, 2.3.1.85, 2.3.1.86, 2.3.1.179, 2.3.1.180 | - | -
(3R)-3-Hydroxyhexanoyl-[acyl-carrier-protein]:NADP+ oxidoreductase | NADPH + H+ + 3-Oxohexanoyl-[acp] → NADP + D-3-Hydroxyhexanoyl-[acp] | cytosol | 1.1.1.100, 2.3.1.85, 2.3.1.86 | - | -
(3R)-3-Hydroxybutanoyl-[acyl-carrier-protein] hydro-lyase | D-3-Hydroxyhexanoyl-[acp] ⇌ H2O + (2E)-Hexenoyl-[acp] | cytosol | 2.3.1.85, 2.3.1.86, 4.2.1.58 | - | -
Hexanoyl-[acyl-carrier protein]:malonyl-CoA | NADH + H+ + (2E)-Hexenoyl-[acp] → NAD + Hexanoyl-ACP | cytosol | 1.3.1.9, 2.3.1.86 | - | -
hexanoyl-[acyl-carrier protein]:malonyl-[acyl-carrier-protein] | H+ + Hexanoyl-ACP + Malonyl-acyl-carrierprotein- → CO2 + 3-oxooctanoyl-acp + ACP | cytosol | 2.3.1.41, 2.3.1.85, 2.3.1.86, 2.3.1.179, 2.3.1.180 | - | -
(3R)-3-Hydroxyoctanoyl-[acyl-carrier-protein]:NADP+ oxidoreductase | NADPH + H+ + 3-oxooctanoyl-acp → NADP + (R)-3-Hydroxyoctanoyl-[acyl-carrier protein] | cytosol | 1.1.1.100, 2.3.1.85, 2.3.1.86 | - | -
(3R)-3-Hydroxybutanoyl-[acyl-carrier-protein] hydro-lyase | (R)-3-Hydroxyoctanoyl-[acyl-carrier protein] ⇌ H2O + (2E)-Octenoyl-[acp] | cytosol | 2.3.1.85, 2.3.1.86, 4.2.1.58, 4.2.1.59, 4.2.1.61 | - | -
Octanoyl-[acyl-carrier protein]:malonyl-CoA | NADH + H+ + (2E)-Octenoyl-[acp] → NAD + Octanoyl-ACP | cytosol | 1.3.1.9, 2.3.1.86 | - | -
fatty-acyl-ACP hydrolase | H2O + Octanoyl-ACP → H+ + octanoate + ACP | cytosol | 3.1.2.14, 3.1.2.- | - | -
Octanoyl-[acyl-carrier protein]:malonyl-CoA | NADPH + H+ + (2E)-Octenoyl-[acp] → NADP + Octanoyl-ACP | cytosol | 1.3.1.10, 2.3.1.85 | - | -
Hexanoyl-[acyl-carrier protein]:oxoacyl- and enoyl-reducing and | NADPH + H+ + (2E)-Hexenoyl-[acp] → NADP + Hexanoyl-ACP | cytosol | 1.3.1.10, 2.3.1.85 | - | -
Acyl-[acyl-carrier-protein]:malonyl-[acyl-carrier-protein] | H+ + Malonyl-acyl-carrierprotein- + Acetyl-ACP → CO2 + Acetoacetyl-ACP + ACP | cytosol | 2.3.1.41, 2.3.1.85, 2.3.1.86, 2.3.1.179, 2.3.1.180 | - | -
(3R)-3-Hydroxybutanoyl-[acyl-carrier protein]:NADP+ oxidoreductase | NADP + (R)-3-Hydroxybutanoyl-[acyl-carrier protein] ⇌ NADPH + H+ + Acetoacetyl-ACP | cytosol | 1.1.1.100, 2.3.1.85, 2.3.1.86 | - | -
(3R)-3-Hydroxybutanoyl-[acyl-carrier-protein] hydro-lyase | (R)-3-Hydroxybutanoyl-[acyl-carrier protein] ⇌ H2O + But-2-enoyl-[acyl-carrier protein] | cytosol | 4.2.1.58 | - | -
Butyryl-[acyl-carrier protein]:malonyl-CoA | NADH + H+ + But-2-enoyl-[acyl-carrier protein] → NAD + Butyryl-ACP | cytosol | 1.3.1.9, 2.3.1.86 | - | -
Butyryl-[acyl-carrier protein]:malonyl-CoA | NADPH + H+ + But-2-enoyl-[acyl-carrier protein] → NADP + Butyryl-ACP | cytosol | 1.3.1.10 | - | -
3oxoacyl-acp reductase (c18:0) | NADPH + H+ + 3-Oxostearoyl-[acp] → NADP + 3-Hydroxystearoyl-[acp] | cytosol | 1.1.1.100 | - | -
rxn07579 | NADH + H+ + (2E)-Octadecenoyl-[acp] → NAD + Stearoyl-[acyl-carrier protein] | cytosol | 1.3.1.- | - | -
fatty-acyl-ACP hydrolase | H2O + Octadecanoyl-ACP → H+ + ocdca + ACP | cytosol | 3.1.2.14 | - | -

Subsystem: Fatty acid biosynthesis